# Folate biosynthesis - Yersinia pestis D182038
KEGG pathway ypx00790
Organism: Yersinia pestis D182038 (Prokaryotes > Bacteria > Enterobacteria > Yersinia)
Derived from the reference map by orthology, which does not show that the pathway is active here.
Class: Metabolism > Metabolism of cofactors and vitamins

Tetrahydrofolate biosynthesis, GTP => THF (module M00126, complete in this genome)
(1) GTP => Formamidopyrimidine nucleoside triphosphate. GTP + H2O <=> Formamidopyrimidine nucleoside triphosphate (R00428, EC 3.5.4.16). Catalysed by GTP cyclohydrolase IA: folE (YPD8_1610).
(2) Formamidopyrimidine nucleoside triphosphate => 2,5-Diaminopyrimidine nucleoside triphosphate. Formamidopyrimidine nucleoside triphosphate + H2O <=> 2,5-Diaminopyrimidine nucleoside triphosphate + Formate (R05046, EC 3.5.4.16). Catalysed by GTP cyclohydrolase IA: folE.
(3) 2,5-Diaminopyrimidine nucleoside triphosphate <=> 2,5-Diamino-6-(5'-triphosphoryl-3',4'-trihydroxy-2'-oxopentyl)-amino-4-oxopyrimidine (R05048, EC 3.5.4.16). Catalysed by GTP cyclohydrolase IA: folE.
(4) 2,5-Diamino-6-(5'-triphosphoryl-3',4'-trihydroxy-2'-oxopentyl)-amino-4-oxopyrimidine => 7,8-Dihydroneopterin 3'-triphosphate. 7,8-Dihydroneopterin 3'-triphosphate + H2O <=> 2,5-Diamino-6-(5'-triphosphoryl-3',4'-trihydroxy-2'-oxopentyl)-amino-4-oxopyrimidine (R04639, EC 3.5.4.16). Catalysed by GTP cyclohydrolase IA: folE.
(5) 7,8-Dihydroneopterin 3'-triphosphate => Dihydroneopterin phosphate. 7,8-Dihydroneopterin 3'-triphosphate + H2O <=> Dihydroneopterin phosphate + Diphosphate (R04638, EC 3.6.1.67). Catalysed by dihydroneopterin triphosphate diphosphatase: ntpA (YPD8_1736).
(6) Dihydroneopterin phosphate => 7,8-Dihydroneopterin. Reaction R04621. No gene is listed for this step.
  Alternative to steps 5-6: 7,8-Dihydroneopterin 3'-triphosphate => 7,8-Dihydroneopterin. 7,8-Dihydroneopterin 3'-triphosphate + 3 H2O <=> 7,8-Dihydroneopterin + 3 Orthophosphate (R04620, EC 3.1.3.1). Catalysed by alkaline phosphatase: phoA (YPD8_1404).
(7) 7,8-Dihydroneopterin => 6-(Hydroxymethyl)-7,8-dihydropterin. 7,8-Dihydroneopterin <=> Glycolaldehyde + 6-(Hydroxymethyl)-7,8-dihydropterin (R03504, EC 4.1.2.25). Catalysed by 7,8-dihydroneopterin aldolase/epimerase/oxygenase: folB (YPD8_0562).
(8) 6-(Hydroxymethyl)-7,8-dihydropterin => 6-Hydroxymethyl-7,8-dihydropterin diphosphate. ATP + 6-(Hydroxymethyl)-7,8-dihydropterin <=> AMP + 6-Hydroxymethyl-7,8-dihydropterin diphosphate (R03503, EC 2.7.6.3). Catalysed by 2-amino-4-hydroxy-6-hydroxymethyldihydropteridine diphosphokinase: folK (YPD8_2983).
(9) From the product of step 7: 6-(Hydroxymethyl)-7,8-dihydropterin => Dihydropteroate. 6-(Hydroxymethyl)-7,8-dihydropterin + 4-Aminobenzoate <=> Dihydropteroate + H2O (R03066, EC 2.5.1.15). Catalysed by dihydropteroate synthase: folP (YPD8_3077).
(10) From the product of step 8: 6-Hydroxymethyl-7,8-dihydropterin diphosphate => Dihydropteroate. 6-Hydroxymethyl-7,8-dihydropterin diphosphate + 4-Aminobenzoate <=> Diphosphate + Dihydropteroate (R03067, EC 2.5.1.15). Catalysed by dihydropteroate synthase: folP.
(11) Dihydropteroate => Dihydrofolate. ATP + Dihydropteroate + L-Glutamate <=> ADP + Orthophosphate + Dihydrofolate (R02237, EC 6.3.2.12, 6.3.2.17). Catalysed by dihydrofolate synthase / folylpolyglutamate synthase: folC (YPD8_2516).
(12) Dihydrofolate <=> Tetrahydrofolate. Tetrahydrofolate + NAD+ <=> Dihydrofolate + NADH + H+ (R00936, EC 1.5.1.3). Catalysed by dihydrofolate reductase: folA (YPD8_0425). Alternatively: Tetrahydrofolate + NADP+ <=> Dihydrofolate + NADPH + H+ (R00939, EC 1.5.1.3). Catalysed by dihydrofolate reductase: folA.

PreQ1 biosynthesis, GTP => 7-Aminomethyl-7-deazaguanine (module M00988, complete in this genome)
(1) GTP => Formamidopyrimidine nucleoside triphosphate. Reaction R00428 (folE), as in step 1 of module M00126.
(2) Formamidopyrimidine nucleoside triphosphate => 2,5-Diaminopyrimidine nucleoside triphosphate. Reaction R05046 (folE), as in step 2 of module M00126.
(3) 2,5-Diaminopyrimidine nucleoside triphosphate => 2,5-Diamino-6-(5'-triphosphoryl-3',4'-trihydroxy-2'-oxopentyl)-amino-4-oxopyrimidine. Reaction R05048 (folE), as in step 3 of module M00126.
(4) 2,5-Diamino-6-(5'-triphosphoryl-3',4'-trihydroxy-2'-oxopentyl)-amino-4-oxopyrimidine => 7,8-Dihydroneopterin 3'-triphosphate. Reaction R04639 (folE), as in step 4 of module M00126.
(5) 7,8-Dihydroneopterin 3'-triphosphate => 6-Carboxy-5,6,7,8-tetrahydropterin. 7,8-Dihydroneopterin 3'-triphosphate + H2O <=> 6-Carboxy-5,6,7,8-tetrahydropterin + Acetaldehyde + Triphosphate (R09959, EC 4.1.2.50). Catalysed by 6-pyruvoyltetrahydropterin/6-carboxytetrahydropterin synthase: YPD8_2955.
(6) 6-Carboxy-5,6,7,8-tetrahydropterin => 7-Carboxy-7-carbaguanine. 6-Carboxy-5,6,7,8-tetrahydropterin <=> 7-Carboxy-7-carbaguanine + Ammonia (R10002, EC 4.3.99.3). Catalysed by 7-carboxy-7-deazaguanine synthase: YPD8_2956.
(7) 7-Carboxy-7-carbaguanine => 7-Cyano-7-carbaguanine. 2 ATP + Ammonia + 7-Carboxy-7-carbaguanine <=> 2 AMP + 2 Diphosphate + 7-Cyano-7-carbaguanine (R09978, EC 6.3.4.20). Catalysed by 7-cyano-7-deazaguanine synthase: YPD8_2751.
(8) 7-Cyano-7-carbaguanine => 7-Aminomethyl-7-carbaguanine. 7-Aminomethyl-7-carbaguanine + 2 NADP+ <=> 7-Cyano-7-carbaguanine + 2 NADPH + 2 H+ (R07605, EC 1.7.1.13). Catalysed by 7-cyano-7-deazaguanine reductase: YPD8_1201.

Molybdenum cofactor biosynthesis, GTP => molybdenum cofactor (module M00880, complete in this genome)
(1) GTP => (8S)-3',8-Cyclo-7,8-dihydroguanosine 5'-triphosphate. GTP + S-Adenosyl-L-methionine + Reduced acceptor <=> (8S)-3',8-Cyclo-7,8-dihydroguanosine 5'-triphosphate + 5'-Deoxyadenosine + L-Methionine + Acceptor (R09394, EC 4.1.99.22). Catalysed by GTP 3',8-cyclase: moaA (YPD8_1118).
(2) (8S)-3',8-Cyclo-7,8-dihydroguanosine 5'-triphosphate => Precursor Z. (8S)-3',8-Cyclo-7,8-dihydroguanosine 5'-triphosphate + H2O <=> Precursor Z + Diphosphate (R11372, EC 4.6.1.17). Catalysed by cyclic pyranopterin monophosphate synthase: moaC (YPD8_1117).
(3) Precursor Z => Molybdopterin. Precursor Z + 2 Thiocarboxy-[sulfur-carrier protein] <=> Molybdopterin + 2 Sulfur-carrier protein (R09395, EC 2.8.1.12). Catalysed by molybdopterin synthase catalytic subunit: YPD8_1116.
(4) Molybdopterin => Adenylated molybdopterin. ATP + Molybdopterin <=> Diphosphate + Adenylated molybdopterin (R09726, EC 2.7.7.75). Catalysed by molybdopterin adenylyltransferase: mogA (YPD8_0404).
(5) Adenylated molybdopterin => Molybdoenzyme molybdenum cofactor. Adenylated molybdopterin + Molybdate <=> Molybdoenzyme molybdenum cofactor + AMP + H2O (R09735, EC 2.10.1.1). Catalysed by molybdopterin molybdotransferase: moeA (YPD8_1619).

Further reactions
  GTP => 2,5-Diamino-6-(5-phospho-D-ribosylamino)pyrimidin-4(3H)-one. GTP + 4 H2O <=> Formate + 2,5-Diamino-6-(5-phospho-D-ribosylamino)pyrimidin-4(3H)-one + 2 Orthophosphate (R00425, EC 3.5.4.25). Catalysed by GTP cyclohydrolase II: ribA (YPD8_1343).
  7,8-Dihydroneopterin 3'-triphosphate => 6-Pyruvoyltetrahydropterin. 7,8-Dihydroneopterin 3'-triphosphate <=> 6-Pyruvoyltetrahydropterin + Triphosphate (R04286, EC 4.2.3.12). Catalysed by 6-pyruvoyltetrahydropterin/6-carboxytetrahydropterin synthase: YPD8_2955.
  7,8-Dihydroneopterin => 7,8-Dihydroxanthopterin. 7,8-Dihydroneopterin + Oxygen <=> 7,8-Dihydroxanthopterin + Formate + Glycolaldehyde (R11037, EC 1.13.11.81). Catalysed by 7,8-dihydroneopterin aldolase/epimerase/oxygenase: folB.
  7,8-Dihydroneopterin <=> 7,8-Dihydromonapterin (R11073, EC 5.1.99.8). Catalysed by 7,8-dihydroneopterin aldolase/epimerase/oxygenase: folB.
  Dihydrofolate <=> Folate. Dihydrofolate + NAD+ <=> Folate + NADH + H+ (R02235, EC 1.5.1.3). Catalysed by dihydrofolate reductase: folA.
  Folate => Tetrahydrofolate. Tetrahydrofolate + 2 NAD+ <=> Folate + 2 NADH + 2 H+ (R00937, EC 1.5.1.3). Catalysed by dihydrofolate reductase: folA.
  Tetrahydrofolate <=> THF-L-glutamate. ATP + Tetrahydrofolate + L-Glutamate <=> ADP + Orthophosphate + THF-L-glutamate (R00942, EC 6.3.2.17). Catalysed by dihydrofolate synthase / folylpolyglutamate synthase: folC.
  Folate => Tetrahydrofolate. Tetrahydrofolate + 2 NADP+ <=> Folate + 2 NADPH + 2 H+ (R00940, EC 1.5.1.3). Catalysed by dihydrofolate reductase: folA.
  Dihydrofolate <=> Folate. Dihydrofolate + NADP+ <=> Folate + NADPH + H+ (R02236, EC 1.5.1.3). Catalysed by dihydrofolate reductase: folA.
  7,8-Dihydrobiopterin => Tetrahydrobiopterin. Tetrahydrobiopterin + NADP+ <=> 7,8-Dihydrobiopterin + NADPH + H+ (R11765, EC 1.5.1.3). Catalysed by dihydrofolate reductase: folA.
  Molybdoenzyme molybdenum cofactor => Guanylyl molybdenum cofactor. Molybdoenzyme molybdenum cofactor + GTP <=> Guanylyl molybdenum cofactor + Diphosphate (R11581, EC 2.7.7.77). Catalysed by molybdenum cofactor guanylyltransferase: YPD8_0014.
  Chorismate => 4-Amino-4-deoxychorismate. Chorismate + L-Glutamine <=> 4-Amino-4-deoxychorismate + L-Glutamate (R01716, EC 2.6.1.85). Catalysed by para-aminobenzoate synthetase component II: pabA (YPD8_0156); para-aminobenzoate synthetase component I: YPD8_1983.
  4-Amino-4-deoxychorismate => 4-Aminobenzoate. 4-Amino-4-deoxychorismate <=> 4-Aminobenzoate + Pyruvate (R05553, EC 4.1.3.38). Catalysed by 4-amino-4-deoxychorismate lyase: YPD8_2127.
  THF-polyglutamate <=> THF-polyglutamate. ATP + THF-polyglutamate(n) + L-Glutamate <=> ADP + Orthophosphate + THF-polyglutamate(n+1) (R04241, EC 6.3.2.17). Catalysed by dihydrofolate synthase / folylpolyglutamate synthase: folC.

Modules complete in this genome
  Tetrahydrofolate biosynthesis, GTP => THF (M00126)
  Molybdenum cofactor biosynthesis, GTP => molybdenum cofactor (M00880)
  PreQ1 biosynthesis, GTP => 7-Aminomethyl-7-deazaguanine (M00988)
